Nicotinate and nicotinamide metabolism in Amylolactobacillus amylophilus DSM 20533 = JCM 1125
Subsystem of Lactobacillus amylophilus DSM 20533 = JCM 1125 (Tjmoutinho/Lactobacillus), a genome-scale metabolic model of Amylolactobacillus amylophilus DSM 20533 = JCM 1125. It holds 10 reactions and 13 genes.
The model file names no subsystems; reactions are grouped by the subsystem or pathway that their identifiers have in BiGG, VMH, KEGG or MetaCyc, so a group may be only a fragment of its pathway.

- Phosphate + N-Ribosylnicotinamide <=> H+ + Nicotinamide + Ribose 1-phosphate in the cytosol. N-Ribosylnicotinamide:orthophosphate ribosyltransferase (EC 2.4.2.1), encoded by 1423721_._3_._peg_._1028.
- H2O + Nicotinamide => NH3 + Niacin in the cytosol. Nicotinamide amidohydrolase (EC 3.5.1.19, 3.5.1.4), encoded by 1423721_._3_._peg_._1819.
- Phosphate + Nicotinate D-ribonucleoside <=> H+ + Niacin + Ribose 1-phosphate in the cytosol. Nicotinate D-ribonucleoside:orthophosphate ribosyltransferase (EC 2.4.2.1), encoded by 1423721_._3_._peg_._1028.
- PPi + Nicotinate ribonucleotide <=> PRPP + Niacin in the cytosol. Nicotinate D-ribonucleotide:diphosphate phosphoribosyltransferase (EC 2.4.2.11), encoded by 1423721_._3_._peg_._2043 or 1423721_._3_._peg_._2044 or 1423721_._3_._peg_._2045 or 1423721_._3_._peg_._2046.
- H+ + PRPP + Quinolinate => CO2 + PPi + Nicotinate ribonucleotide in the cytosol. Nicotinate-nucleotide:pyrophosphate phosphoribosyltransferase (carboxylating) (EC 2.4.2.19), encoded by 1423721_._3_._peg_._2062.
- ATP + Nicotinate ribonucleotide <=> PPi + Deamido-NAD in the cytosol. ATP:nicotinamide-nucleotide adenylyltransferase (EC 2.7.7.1, 2.7.7.18), encoded by (1423721_._3_._peg_._1611 or 1423721_._3_._peg_._1612) or (1423721_._3_._peg_._1611 or 1423721_._3_._peg_._1612).
- ATP + NH3 + Deamido-NAD => NAD + PPi + AMP + 2 H+ in the cytosol. deamido-NAD+:ammonia ligase (AMP-forming) (EC 6.3.1.5, 6.3.5.1), encoded by 1423721_._3_._peg_._2047 or 1423721_._3_._peg_._2048.
- ATP + N-Ribosylnicotinamide <=> ADP + H+ + Nicotinamide ribonucleotide in the cytosol. ATP:N-ribosylnicotinamide 5'-phosphotransferase (EC 2.7.1.22), encoded by 1423721_._3_._peg_._184.
- ATP + Nicotinamide ribonucleotide <=> NAD + PPi in the cytosol. ATP:nicotinamide-nucleotide adenylyltransferase (EC 2.7.7.1, 2.7.7.18), encoded by 1423721_._3_._peg_._1611 or 1423721_._3_._peg_._1612.
- ATP + NAD <=> NADP + ADP + H+ in the cytosol. ATP:NAD+ 2'-phosphotransferase (EC 2.7.1.23), encoded by 1423721_._3_._peg_._1216.